One subsystem of RAW264_7_without metabolites (mabouelkheirdepauw/modelwithoutmetabolites), a genome-scale metabolic model of Mus musculus: 6 reactions and 4 genes.

- chondroitin sulfate C (GalNAc6S-GlcA); free chain + H2O <-> chondroitin sulfate C (GalNAc6S-GlcA); degradation product 1 + H+ + Sulfate in the lysosome. N-acetylgalactosamine-6-sulfatase, lysosomal, encoded by (Ctsa) and (Glb1) and (Galns) and (Neu1).
- chondroitin sulfate C (GalNAc6S-GlcA); degradation product 3 + H2O <-> chondroitin sulfate C (GalNAc6S-GlcA); degradation product 4 + H+ + Sulfate in the lysosome. N-acetylgalactosamine-6-sulfatase, lysosomal, encoded by (Ctsa) and (Glb1) and (Galns) and (Neu1).
- chondroitin sulfate D (GlcNAc6S-GlcA2S); free chain + H2O <-> chondroitin sulfate D (GlcNAc6S-GlcA2S); degradation product 1 + H+ + Sulfate in the lysosome. N-acetylgalactosamine-6-sulfatase, lysosomal, encoded by (Ctsa) and (Glb1) and (Galns) and (Neu1).
- chondroitin sulfate D (GlcNAc6S-GlcA2S); degradation product 4 + H2O <-> chondroitin sulfate D (GlcNAc6S-GlcA2S); degradation product 5 + H+ + Sulfate in the lysosome. N-acetylgalactosamine-6-sulfatase, lysosomal, encoded by (Ctsa) and (Glb1) and (Galns) and (Neu1).
- chondroitin sulfate E (GalNAc4;6diS-GlcA); degradation product 1 + H2O <-> chondroitin sulfate E (GalNAc4;6diS-GlcA); degradation product 2 + H+ + Sulfate in the lysosome. N-acetylgalactosamine-6-sulfatase, lysosomal, encoded by (Ctsa) and (Glb1) and (Galns) and (Neu1).
- chondroitin sulfate E (GalNAc4;6diS-GlcA); degradation product 5 + H2O <-> chondroitin sulfate E (GalNAc4;6diS-GlcA); degradation product 6 + H+ + Sulfate in the lysosome. N-acetylgalactosamine-6-sulfatase, lysosomal, encoded by (Ctsa) and (Glb1) and (Galns) and (Neu1).

Subsystem: Chondroitin sulfate degradation